GCA_003269275.1 (dienerlab/2026_strain_course): L-aspartate degradation III (anaerobic)
Organism: an organism or community that the file does not name
4 reactions and 2 genes.

- NH3 + ATP + L-Glutamate => Phosphate + H+ + ADP + L-Glutamine in the cytosol. L-Glutamate:ammonia ligase (ADP-forming) (EC 6.3.1.2), encoded by QLTS01000003_1_23.
- L-Aspartate => NH3 + Fumarate in the cytosol. L-Aspartate ammonia-lyase (EC 3.5.1.38, 3.5.1.1), encoded by QLTS01000008_1_90.
- NH3 + ATP + Undecaprenyl-diphospho-N-acetylmuramoyl-(N-acetylglucosamine)-L-alanyl-D-glutamyl-L-lysyl-D-alanyl-D-alanine => Phosphate + H+ + ADP + Undecaprenyl-diphospho-N-acetylmuramoyl-(N-acetylglucosamine)-L-alanyl-D-glutaminyl-L-lysyl-D-alanyl-D-alanine in the cytosol. glutamine synthetase, putative (EC 6.3.1.2), encoded by QLTS01000003_1_23.
- NH3 + ATP + Undecaprenyl-diphospho-N-acetylmuramoyl--N-acetylglucosamine-L-ala-D-glu-meso-2-6-diaminopimeloyl-D-ala-D-ala => Phosphate + H+ + ADP + Undecaprenyl-diphospho-N-acetylmuramoyl-(N-acetylglucosamine)-L-alanyl-D-glutaminyl-meso-2,6-diaminopimeloyl-D-alanyl-D-alanine in the cytosol. glutamine synthetase, putative (EC 6.3.1.2), encoded by QLTS01000003_1_23.

Genes: QLTS01000003_1_23, QLTS01000008_1_90